SRR9222181.asm1 (Gibbons-Lab/2021_microbiome_course_data): Purine and Pyrimidine Biosynthesis
Organism: an organism or community that the file does not name
29 reactions and 30 genes.
The model file names no subsystems; reactions are grouped by the subsystem or pathway that their identifiers have in BiGG, VMH, KEGG or MetaCyc, so a group may be only a fragment of its pathway.

1. Phosphoribosylaminoimidazole carboxylase (mutase rxn) (AIRC3), EC 5.4.99.18
   5-amino-1-(5-phospho-D-ribosyl)imidazole-4-carboxylate <-> 5-phosphoribosyl-5-carboxyaminoimidazole  (cytosol)
   Genes: k141_157_151
   Rhea 13193, 13194; KEGG R07405; MetaNetX MNXR95645

2. Aspartate carbamoyltransferase (ASPCT), EC 2.1.3.2
   L-Aspartate + Carbamoyl phosphate -> N-Carbamoyl-L-aspartate + H+ + Phosphate  (cytosol)
   Genes: k141_157_63
   Rhea 20013, 20014; KEGG R01397; MetaNetX MNXR96080

3. Dihydroorotase (DHORTS), EC 3.5.2.3
   (S)-Dihydroorotate + H2O <-> N-Carbamoyl-L-aspartate + H+  (cytosol)
   Genes: k141_317_2 or k141_639_49 or k141_79_40
   Rhea 24296, 24297; KEGG R01993; MetaNetX MNXR97428

4. CTP synthase (glutamine) (CTPS2), EC 6.3.4.2
   ATP + L-Glutamine + H2O + UTP -> ADP + CTP + L-Glutamate + 2 H+ + Phosphate  (cytosol)
   Genes: k141_140_28
   Rhea 26426, 26427; KEGG R00573; MetaNetX MNXR96945

5. Dihydoorotic acid dehydrogenase (quinone8) (DHORD2)
   (S)-Dihydroorotate + Ubiquinone-8 -> Orotate + Ubiquinol-8  (cytosol)
   Genes: k141_317_19
   Rhea 28687, 28688; MetaNetX MNXR97418

6. Orotate phosphoribosyltransferase (ORPT), EC 2.4.2.10
   Orotidine 5'-phosphate + Diphosphate <-> Orotate + 5-Phospho-alpha-D-ribose 1-diphosphate  (cytosol)
   Genes: k141_129_8 or k141_7_57
   Rhea 10380, 10381; KEGG R01870; MetaNetX MNXR102231

7. Glutamine phosphoribosyldiphosphate amidotransferase (GLUPRT), EC 2.4.2.14
   L-Glutamine + H2O + 5-Phospho-alpha-D-ribose 1-diphosphate -> L-Glutamate + Diphosphate + 5-Phospho-beta-D-ribosylamine  (cytosol)
   Genes: k141_790_15
   Rhea 14905, 14906; KEGG R01072; MetaNetX MNXR100287

8. Phosphoribosylglycinamide synthase (PRAGSr), EC 6.3.4.13
   ATP + Glycine + 5-Phospho-beta-D-ribosylamine <-> ADP + N1-(5-Phospho-D-ribosyl)glycinamide + H+ + Phosphate  (cytosol)
   Genes: k141_278_36 or k141_282_17
   KEGG R04144; MetaNetX MNXR103139

9. Phosphoribosylglycinamide formyltransferase (GARFT), EC 2.1.2.2
   10-Formyltetrahydrofolate + N1-(5-Phospho-D-ribosyl)glycinamide <-> N2-Formyl-N1-(5-phospho-D-ribosyl)glycinamide + H+ + 5,6,7,8-Tetrahydrofolate  (cytosol)
   Genes: k141_278_36 or k141_282_17 or k141_572_7
   Rhea 15053, 15054; KEGG R04325; MetaNetX MNXR99623

10. Phosphoribosylformylglycinamidine synthase (PRFGS), EC 6.3.5.3
   ATP + N2-Formyl-N1-(5-phospho-D-ribosyl)glycinamide + L-Glutamine + H2O -> ADP + 2-(Formamido)-N1-(5-phospho-D-ribosyl)acetamidine + L-Glutamate + 2 H+ + Phosphate  (cytosol)
   Genes: k141_493_71
   Rhea 17129, 17130; MetaNetX MNXR138721

11. Phosphoribosylaminoimidazole synthase (PRAIS), EC 6.3.3.1
   ATP + 2-(Formamido)-N1-(5-phospho-D-ribosyl)acetamidine -> ADP + 5-amino-1-(5-phospho-D-ribosyl)imidazole + H+ + Phosphate  (cytosol)
   Genes: k141_278_36 or k141_282_17
   Rhea 23032, 23033; MetaNetX MNXR138720

12. Phosphoribosylaminoimidazole carboxylase (AIRC2), EC 6.3.4.18
   5-amino-1-(5-phospho-D-ribosyl)imidazole + ATP + Bicarbonate -> 5-phosphoribosyl-5-carboxyaminoimidazole + ADP + H+ + Phosphate  (cytosol)
   Genes: k141_157_152
   Rhea 19317, 19318; MetaNetX MNXR95644

13. Phosphoribosylaminoimidazolecarboxamide formyltransferase (AICART), EC 2.1.2.3
   10-Formyltetrahydrofolate + 5-Amino-1-(5-Phospho-D-ribosyl)imidazole-4-carboxamide <-> 5-Formamido-1-(5-phospho-D-ribosyl)imidazole-4-carboxamide + 5,6,7,8-Tetrahydrofolate  (cytosol)
   Genes: k141_493_39
   Rhea 22192, 22193; KEGG R04560; MetaNetX MNXR95639

14. IMP cyclohydrolase (IMPC), EC 2.1.2.3, 3.5.4.10
   H2O + IMP <-> 5-Formamido-1-(5-phospho-D-ribosyl)imidazole-4-carboxamide  (cytosol)
   Genes: k141_493_39
   Rhea 18445, 18446; KEGG R01127; MetaNetX MNXR100783

15. GAR transformylase-T (GART), EC 2.1.2.-
   ATP + Formate + N1-(5-Phospho-D-ribosyl)glycinamide -> ADP + N2-Formyl-N1-(5-phospho-D-ribosyl)glycinamide + H+ + Phosphate  (cytosol)
   Genes: k141_572_7
   Rhea 24829, 24830; KEGG R06974; MetaNetX MNXR100042

16. Dihydroorotic acid (menaquinone-8) (DHORD5)
   (S)-Dihydroorotate + Menaquinone 8 -> Menaquinol 8 + Orotate  (cytosol)
   Genes: k141_317_19
   Rhea 29199, 29200; MetaNetX MNXR97421

17. Dihydoorotic acid dehydrogenase  irreversible (DHORDi), EC 1.3.99.11
   (S)-Dihydroorotate + O2 -> Hydrogen peroxide + Orotate  (cytosol)
   Genes: k141_317_19
   Rhea 15441, 15442; MetaNetX MNXR97426

18. Orotidine-5'-phosphate decarboxylase (OMPDC), EC 4.1.1.23
   H+ + Orotidine 5'-phosphate -> CO2 + UMP  (cytosol)
   Genes: k141_241_8 or k141_7_57
   Rhea 11596, 11597; KEGG R00965; MetaNetX MNXR102190

19. Phosphoribosylaminoimidazolesuccinocarboxamide synthase (PRASCSi), EC 6.3.2.6
   5-amino-1-(5-phospho-D-ribosyl)imidazole-4-carboxylate + L-Aspartate + ATP -> (S)-2-[5-Amino-1-(5-phospho-D-ribosyl)imidazole-4-carboxamido]succinate + ADP + H+ + Phosphate  (cytosol)
   Genes: k141_157_150
   Rhea 22628, 22629; KEGG R04591; MetaNetX MNXR108987

20. Adenylosuccinate lyase (ADSL2r), EC 4.3.2.2
   (S)-2-[5-Amino-1-(5-phospho-D-ribosyl)imidazole-4-carboxamido]succinate <-> 5-Amino-1-(5-Phospho-D-ribosyl)imidazole-4-carboxamide + Fumarate  (cytosol)
   Genes: k141_157_161 or k141_483_131
   Rhea 23920, 23921; KEGG R04559; MetaNetX MNXR108966

21. Adenylsuccinate lyase (ADSL1r), EC 4.3.2.2
   N6-(1,2-Dicarboxyethyl)-AMP <-> AMP + Fumarate  (cytosol)
   Genes: k141_157_161 or k141_483_131
   Rhea 16853, 16854; KEGG R01083; MetaNetX MNXR95493

22. Fumarate dependent DHORD (DHORDfum), EC 1.3.98.1
   (S)-Dihydroorotate + Fumarate -> Orotate + Succinate  (cytosol)
   Genes: k141_317_19
   Rhea 30059, 30060; KEGG R01867; MetaNetX MNXR97425

23. YUMP synthetase (YUMPS)
   Alpha-D-Ribose 5-phosphate + Uracil <-> H2O + Pseudouridine 5 phosphate  (cytosol)
   Genes: k141_483_100 or k141_483_92 or (k141_483_105 and k141_483_35 and k141_7_59)
   MetaNetX MNXR103310

24. Adenylosuccinate synthase (ADSS), EC 6.3.4.4
   L-Aspartate + GTP + IMP -> N6-(1,2-Dicarboxyethyl)-AMP + GDP + 2 H+ + Phosphate  (cytosol)
   Genes: k141_328_3
   Rhea 15753, 15754; KEGG R01135; MetaNetX MNXR95495

25. Guanylate kinase  GMPdATP (GK2), EC 2.7.4.8
   DATP + GMP <-> DADP + GDP  (cytosol)
   Genes: k141_157_69
   MetaNetX MNXR100145

26. GMP reductase (GMPR), EC 1.7.1.7
   GMP + 2 H+ + NADPH -> IMP + NADP+ + Ammonium  (cytosol)
   Genes: k141_283_11
   Rhea 17185, 17186; KEGG R01134; MetaNetX MNXR100382

27. IMP dehydrogenase (IMPD), EC 1.1.1.205
   H2O + IMP + NAD+ -> H+ + NADH + Xanthosine 5'-phosphate  (cytosol)
   Genes: k141_653_35 or (k141_283_11 and k141_653_35)
   Rhea 11708, 11709; KEGG R01130; MetaNetX MNXR100830

28. GMP synthase (GMPS), EC 6.3.5.2
   ATP + Ammonium + Xanthosine 5'-phosphate -> AMP + GMP + 2 H+ + Diphosphate  (cytosol)
   Genes: k141_653_36
   Rhea 18301, 18302; KEGG R01230; MetaNetX MNXR100383

29. GMP synthase (GMPS2), EC 6.3.5.2
   ATP + L-Glutamine + H2O + Xanthosine 5'-phosphate -> AMP + L-Glutamate + GMP + 2 H+ + Diphosphate  (cytosol)
   Genes: k141_653_36
   Rhea 11680, 11681; KEGG R01231; MetaNetX MNXR100384

Genes: k141_157_161, k141_483_131, k141_328_3, k141_493_39, k141_157_152, k141_157_151, k141_157_63, k141_140_28, k141_317_19, k141_317_2, k141_639_49, k141_79_40, k141_278_36, k141_282_17, k141_572_7, k141_157_69, k141_790_15, k141_283_11, k141_653_36, k141_653_35, k141_241_8, k141_7_57, k141_129_8, k141_157_150, k141_493_71, k141_483_100, k141_483_92, k141_483_105, k141_483_35, k141_7_59